A KEGG organism pathway
Organism: Mycolicibacterium insubricum (Prokaryotes > Bacteria > Actinomycetota > Mycolicibacterium) (part 3 of 3)
The steps and any description are KEGG's general ones. This genome's genes are matched to them by orthology.

## Further reactions
sn-Glycerol 3-phosphate <=> Glycerone phosphate. sn-Glycerol 3-phosphate + NADP+ <=> Glycerone phosphate + NADPH + H+ (R00844, EC 1.1.1.94). Catalysed by glycerol-3-phosphate dehydrogenase (NAD(P)+): gpsA2, gpsA.
sn-Glycerol 3-phosphate <=> Glycerone phosphate. sn-Glycerol 3-phosphate + FAD <=> Glycerone phosphate + FADH2 (R00848, EC 1.1.5.3). Catalysed by glycerol-3-phosphate dehydrogenase: glpD2 (MINS_15540).
sn-Glycerol 3-phosphate <=> 1-Acyl-sn-glycerol 3-phosphate. sn-Glycerol 3-phosphate + Acyl-CoA <=> 1-Acyl-sn-glycerol 3-phosphate + CoA (R00851, EC 2.3.1.15). Catalysed by glycerol-3-phosphate O-acyltransferase: MINS_34080.
D-Ribulose 5-phosphate <=> D-Xylulose 5-phosphate (R01529, EC 5.1.3.1). Catalysed by ribulose-phosphate 3-epimerase: rpe (MINS_24040).
2-Polyprenyl-6-methoxy-1,4-benzoquinone <=> 2-Polyprenyl-3-methyl-6-methoxy-1,4-benzoquinone. 2-Polyprenyl-6-methoxy-1,4-benzoquinone + S-Adenosyl-L-methionine <=> 2-Polyprenyl-3-methyl-6-methoxy-1,4-benzoquinone + S-Adenosyl-L-homocysteine (R08774). Catalysed by demethylmenaquinone methyltransferase / 2-methoxy-6-polyprenyl-1,4-benzoquinol methylase: menG.
D-Fructose 6-phosphate <=> D-Fructose 1,6-bisphosphate. ATP + D-Fructose 6-phosphate <=> ADP + D-Fructose 1,6-bisphosphate (R00756, EC 2.7.1.11). Catalysed by 6-phosphofructokinase 1: MINS_26650.
D-Fructose 1,6-bisphosphate <=> Glycerone phosphate + D-Glyceraldehyde 3-phosphate (R01068, EC 4.1.2.13). Catalysed by fructose-bisphosphate aldolase, class II: fbaA (MINS_09870).
D-Glyceraldehyde 3-phosphate <=> Glycerone phosphate (R01015, EC 5.3.1.1). Catalysed by triosephosphate isomerase (TIM): tpiA (MINS_24190).
D-Glyceraldehyde 3-phosphate <=> 3-Phospho-D-glyceroyl phosphate. D-Glyceraldehyde 3-phosphate + Orthophosphate + NAD+ <=> 3-Phospho-D-glyceroyl phosphate + NADH + H+ (R01061, EC 1.2.1.12). Catalysed by glyceraldehyde 3-phosphate dehydrogenase (phosphorylating): MINS_24170.
D-Glyceraldehyde 3-phosphate + D-Fructose 6-phosphate <=> D-Erythrose 4-phosphate + D-Xylulose 5-phosphate. D-Fructose 6-phosphate + D-Glyceraldehyde 3-phosphate <=> D-Erythrose 4-phosphate + D-Xylulose 5-phosphate (R01067, EC 2.2.1.1). Catalysed by transketolase: tkt (MINS_24340).
D-Glyceraldehyde 3-phosphate + Sedoheptulose 7-phosphate <=> D-Xylulose 5-phosphate + D-Ribose 5-phosphate. Sedoheptulose 7-phosphate + D-Glyceraldehyde 3-phosphate <=> D-Ribose 5-phosphate + D-Xylulose 5-phosphate (R01641, EC 2.2.1.1). Catalysed by transketolase: tkt.
D-Ribose 5-phosphate <=> 5-Phospho-alpha-D-ribose 1-diphosphate. ATP + D-Ribose 5-phosphate <=> AMP + 5-Phospho-alpha-D-ribose 1-diphosphate (R01049, EC 2.7.6.1). Catalysed by ribose-phosphate pyrophosphokinase: prs (MINS_39250).
D-Ribose 5-phosphate <=> D-Ribulose 5-phosphate (R01056, EC 5.3.1.6). Catalysed by ribose 5-phosphate isomerase B: rpiB (MINS_33940).
D-Glyceraldehyde 3-phosphate + Sedoheptulose 7-phosphate <=> D-Erythrose 4-phosphate + D-Fructose 6-phosphate. Sedoheptulose 7-phosphate + D-Glyceraldehyde 3-phosphate <=> D-Erythrose 4-phosphate + D-Fructose 6-phosphate (R08575, EC 2.2.1.2). Catalysed by transaldolase: tal (MINS_24330).
D-Fructose 6-phosphate <=> D-Fructose 1,6-bisphosphate. D-Fructose 1,6-bisphosphate + H2O <=> D-Fructose 6-phosphate + Orthophosphate (R00762, EC 3.1.3.11). Catalysed by fructose-1,6-bisphosphatase II: glpX (MINS_38480); fructose-bisphosphatase: MINS_16500.
2-Oxoadipate <=> Glutaryl-CoA. 2-Oxoadipate + CoA + NAD+ <=> Glutaryl-CoA + CO2 + NADH + H+ (R01933, EC 1.2.1.-). Catalysed by dihydrolipoyl dehydrogenase: lpdA; 2-oxoglutarate dehydrogenase E2 component (dihydrolipoamide succinyltransferase): sucB.
Indole <=> L-Tryptophan. L-Serine + Indole <=> L-Tryptophan + H2O (R00674, EC 4.2.1.20). Catalysed by tryptophan synthase alpha chain: trpA; tryptophan synthase beta chain: trpB.
Urea <=> Urea-1-carboxylate. ATP + Urea + HCO3- <=> ADP + Orthophosphate + Urea-1-carboxylate (R00774, EC 6.3.4.6). Catalysed by urea/guanidine carboxylase: MINS_30140.
Urea-1-carboxylate <=> CO2. Urea-1-carboxylate + H2O <=> 2 CO2 + 2 Ammonia (R00005, EC 3.5.1.54). Catalysed by allophanate hydrolase: atzF (MINS_30130).
L-Arginine <=> L-Citrulline. L-Arginine + H2O <=> L-Citrulline + Ammonia (R00552, EC 3.5.3.6). Catalysed by arginine deiminase: arcA (MINS_39530).
Propanoyl-CoA <=> (S)-Methylmalonyl-CoA. ATP + Propanoyl-CoA + HCO3- <=> ADP + Orthophosphate + (S)-Methylmalonyl-CoA (R01859, EC 6.4.1.3). Catalysed by propionyl-CoA carboxylase alpha subunit: MINS_02460, MINS_14050, accA2 (MINS_39870); acetyl-CoA/propionyl-CoA/long-chain acyl-CoA carboxylase, biotin carboxylase, biotin carboxyl carrier protein: MINS_15780; acetyl-CoA/propionyl-CoA carboxylase carboxyl transferase subunit: MINS_32360; propionyl-CoA/long-chain acyl-CoA carboxylase carboxyl transferase subunit: MINS_15840; acyl-CoA carboxylase epsilon subunit: MINS_15830.
Prephenate <=> 3-(4-Hydroxyphenyl)pyruvate. Prephenate + NAD+ <=> 3-(4-Hydroxyphenyl)pyruvate + CO2 + NADH + H+ (R01728, EC 1.3.1.12). Catalysed by prephenate dehydrogenase: tyrA (MINS_03610).
Isocitrate <=> Oxalosuccinate. Isocitrate + NADP+ <=> Oxalosuccinate + NADPH + H+ (R01899, EC 1.1.1.42). Catalysed by isocitrate dehydrogenase: icd2 (MINS_28590).
Oxalosuccinate <=> 2-Oxoglutarate. Oxalosuccinate <=> 2-Oxoglutarate + CO2 (R00268, EC 1.1.1.42). Catalysed by isocitrate dehydrogenase: icd2.
(S)-Malate <=> Oxaloacetate. (S)-Malate + Quinone <=> Oxaloacetate + Hydroquinone (R00361, EC 1.1.5.4). Catalysed by malate dehydrogenase (quinone): mqo (MINS_21170).
(S)-Malate <=> Fumarate. (S)-Malate <=> Fumarate + H2O (R01082, EC 4.2.1.2). Catalysed by fumarate hydratase, class II: fumC (MINS_38490).
D-Glucose 1-phosphate <=> alpha-D-Glucose 6-phosphate (R00959, EC 5.4.2.2). Catalysed by phosphoglucomutase: pgm (MINS_18770).
alpha-D-Glucose 6-phosphate <=> beta-D-Glucose 6-phosphate (R02739, EC 5.3.1.9). Catalysed by glucose-6-phosphate isomerase: pgi (MINS_40090).
beta-D-Glucose 6-phosphate <=> D-Glucono-1,5-lactone 6-phosphate. beta-D-Glucose 6-phosphate + NADP+ <=> D-Glucono-1,5-lactone 6-phosphate + NADPH + H+ (R02736, EC 1.1.1.363, 1.1.1.49). Catalysed by glucose-6-phosphate 1-dehydrogenase: zwf (MINS_24320).
D-Glucono-1,5-lactone 6-phosphate <=> 6-Phospho-D-gluconate. D-Glucono-1,5-lactone 6-phosphate + H2O <=> 6-Phospho-D-gluconate (R02035, EC 3.1.1.31). Catalysed by 6-phosphogluconolactonase: pgl (MINS_24300).
6-Phospho-D-gluconate <=> D-Ribulose 5-phosphate. 6-Phospho-D-gluconate + NADP+ <=> D-Ribulose 5-phosphate + CO2 + NADPH + H+ (R01528, EC 1.1.1.44). Catalysed by 6-phosphogluconate dehydrogenase: gnd (MINS_28160).
6-Phospho-D-gluconate <=> D-Ribulose 5-phosphate. 6-Phospho-D-gluconate + NAD+ <=> D-Ribulose 5-phosphate + CO2 + NADH + H+ (R10221, EC 1.1.1.343). Catalysed by 6-phosphogluconate dehydrogenase: gnd.
beta-D-Glucose 6-phosphate <=> D-Glucono-1,5-lactone 6-phosphate. beta-D-Glucose 6-phosphate + NAD+ <=> D-Glucono-1,5-lactone 6-phosphate + NADH + H+ (R10907, EC 1.1.1.363). Catalysed by glucose-6-phosphate 1-dehydrogenase: zwf.
alpha-D-Glucose 6-phosphate <=> beta-D-Fructose 6-phosphate (R02740, EC 5.3.1.9). Catalysed by glucose-6-phosphate isomerase: pgi.
alpha-D-Glucose 6-phosphate <=> D-Fructose 6-phosphate (R13199, EC 5.3.1.9). Catalysed by glucose-6-phosphate isomerase: pgi.
D-Glucose 1-phosphate <=> D-Glucose 6-phosphate (R08639, EC 5.4.2.2). Catalysed by phosphoglucomutase: pgm.
D-Gluconic acid <=> 6-Phospho-D-gluconate. ATP + D-Gluconic acid <=> ADP + 6-Phospho-D-gluconate (R01737, EC 2.7.1.12). Catalysed by gluconokinase: MINS_14880.
D-Glucose 6-phosphate <=> D-Fructose 6-phosphate (R00771, EC 5.3.1.9). Catalysed by glucose-6-phosphate isomerase: pgi.
D-Glucose 6-phosphate <=> 1D-myo-Inositol 3-phosphate (R07324, EC 5.5.1.4). Catalysed by myo-inositol-1-phosphate synthase: ino1 (MINS_05730).
1D-myo-Inositol 3-phosphate <=> myo-Inositol. 1D-myo-Inositol 3-phosphate + H2O <=> myo-Inositol + Orthophosphate (R01187, EC 3.1.3.25). Catalysed by myo-inositol-1(or 4)-monophosphatase: suhB (MINS_22640), impA (MINS_25200).
Starch <=> D-Glucose 1-phosphate. Starch + Orthophosphate <=> Amylose + D-Glucose 1-phosphate (R02111, EC 2.4.1.1). Catalysed by glycogen phosphorylase: MINS_32560; 4-alpha-glucanotransferase: malQ (MINS_28420).
Starch <=> Maltose + Dextrin. Starch <=> Dextrin + Maltose (R02112, EC 3.2.1.1, 3.2.1.133). Catalysed by cyclomaltodextrinase / maltogenic alpha-amylase / neopullulanase: MINS_28020; maltose alpha-D-glucosyltransferase / alpha-amylase: treS (MINS_07130).
Maltodextrin <=> Maltose. Maltodextrin + H2O <=> Maltose (R11262, EC 3.2.1.1, 3.2.1.133). Catalysed by cyclomaltodextrinase / maltogenic alpha-amylase / neopullulanase: MINS_28020; maltose alpha-D-glucosyltransferase / alpha-amylase: treS.
alpha,alpha-Trehalose <=> D-Glucose. alpha,alpha-Trehalose + H2O <=> 2 D-Glucose (R00010, EC 3.2.1.28). Catalysed by alpha,alpha-trehalase: MINS_33280.
L-Homoserine <=> O-Succinyl-L-homoserine. Succinyl-CoA + L-Homoserine <=> CoA + O-Succinyl-L-homoserine (R01777, EC 2.3.1.46). Catalysed by homoserine O-acetyltransferase/O-succinyltransferase: metX (MINS_15300).
O-Succinyl-L-homoserine <=> Succinate + L-Cystathionine. O-Succinyl-L-homoserine + L-Cysteine <=> L-Cystathionine + Succinate (R03260, EC 2.5.1.48). Catalysed by cystathionine gamma-synthase: metB (MINS_38720).
Succinate <=> Succinyl-CoA. ATP + Succinate + CoA <=> ADP + Orthophosphate + Succinyl-CoA (R00405, EC 6.2.1.5). Catalysed by succinyl-CoA synthetase alpha subunit: sucD (MINS_40030); succinyl-CoA synthetase beta subunit: sucC (MINS_40040).
Succinate <=> Fumarate. Quinone + Succinate <=> Hydroquinone + Fumarate (R02164, EC 1.3.5.1). Catalysed by succinate dehydrogenase flavoprotein subunit: sdhA_1 (MINS_08630), sdhA_2 (MINS_15420), sdhA_3 (MINS_30210); succinate dehydrogenase iron-sulfur subunit: MINS_08620, sdhB (MINS_15410), MINS_30200; succinate dehydrogenase cytochrome b subunit: MINS_15440, MINS_30220; succinate dehydrogenase membrane anchor subunit: MINS_15430.
L-Threonine <=> 2-Oxobutanoate. L-Threonine <=> 2-Oxobutanoate + Ammonia (R00996, EC 4.3.1.19). Catalysed by threonine dehydratase: ilvA.
beta-Citronellol <=> (R)-(+)-Citronellal. beta-Citronellol + NAD+ <=> (R)-(+)-Citronellal + NADH + H+ (R10125, EC 1.1.1.-). Catalysed by citronellol/citronellal dehydrogenase: MINS_16320, MINS_36100, MINS_42080.
Penicillin <=> Penicilloic acid. Penicillin + H2O <=> Penicilloic acid (R06363, EC 3.5.2.6). Catalysed by beta-lactamase class A: MINS_23380.
Fe-coproporphyrin III <=> Coproporphyrin III. Fe-coproporphyrin III + 2 H+ <=> Coproporphyrin III + Fe2+ (R11329, EC 4.99.1.9). Catalysed by protoporphyrin/coproporphyrin ferrochelatase: hemH.
Aminofructose 6-phosphate <=> Iminoerythrose 4-phosphate. Aminofructose 6-phosphate + D-Ribose 5-phosphate <=> Iminoerythrose 4-phosphate + Sedoheptulose 7-phosphate (R06590, EC 2.2.1.1). Catalysed by transketolase: tkt.
Cadaverine <=> 5-Aminopentanal. Cadaverine + H2O + Oxygen <=> 5-Aminopentanal + Ammonia + Hydrogen peroxide (R06740, EC 1.4.3.21). Catalysed by primary-amine oxidase: MINS_42690.
AMP <=> ADP. ATP + AMP <=> 2 ADP (R00127, EC 2.7.4.3). Catalysed by adenylate kinase: adk (MINS_13920).
IMP <=> 1-(5'-Phosphoribosyl)-5-formamido-4-imidazolecarboxamide. IMP + H2O <=> 1-(5'-Phosphoribosyl)-5-formamido-4-imidazolecarboxamide (R01127, EC 3.5.4.10). Catalysed by phosphoribosylaminoimidazolecarboxamide formyltransferase / IMP cyclohydrolase: purH (MINS_39960).
IMP <=> Xanthosine 5'-phosphate. IMP + NAD+ + H2O <=> Xanthosine 5'-phosphate + NADH + H+ (R01130, EC 1.1.1.205). Catalysed by IMP dehydrogenase: guaB (MINS_15010), MINS_15020.
Xanthosine 5'-phosphate <=> Xanthine. Xanthosine 5'-phosphate + Diphosphate <=> Xanthine + 5-Phospho-alpha-D-ribose 1-diphosphate (R02142, EC 2.4.2.8). Catalysed by hypoxanthine phosphoribosyltransferase: hpt (MINS_01260).
Xanthosine <=> Xanthine. Xanthosine + H2O <=> Xanthine + D-Ribose (R02143, EC 3.2.2.1). Catalysed by purine nucleosidase: MINS_15130.
Xanthosine <=> Xanthine. Xanthosine + Orthophosphate <=> Xanthine + alpha-D-Ribose 1-phosphate (R02297, EC 2.4.2.1). Catalysed by purine-nucleoside phosphorylase: punA (MINS_15500).
L-Asparagine <=> L-Aspartate. L-Asparagine + H2O <=> L-Aspartate + Ammonia (R00485, EC 3.5.1.1). Catalysed by L-asparaginase: MINS_24840.
Sulfate <=> Adenylyl sulfate. ATP + Sulfate <=> Diphosphate + Adenylyl sulfate (R00529, EC 2.7.7.4). Catalysed by bifunctional enzyme CysN/CysC: cysNC (MINS_36890); sulfate adenylyltransferase subunit 2: cysD (MINS_36900).
L-Asparagine <=> L-Aspartate. ATP + L-Aspartate + L-Glutamine + H2O <=> AMP + Diphosphate + L-Asparagine + L-Glutamate (R00578, EC 6.3.5.4). Catalysed by asparagine synthase (glutamine-hydrolysing): asnB (MINS_31520).
(S)-Lactate <=> Pyruvate. (S)-Lactate + NAD+ <=> Pyruvate + NADH + H+ (R00703, EC 1.1.1.27). Catalysed by L-lactate dehydrogenase: ldh (MINS_07660).
Ethanol <=> Acetaldehyde. Ethanol + NADP+ <=> Acetaldehyde + NADPH + H+ (R00746, EC 1.1.1.2). Catalysed by alcohol dehydrogenase (NADP+): adhC2 (MINS_19270).
Ethanol <=> Acetaldehyde. Ethanol + NAD+ <=> Acetaldehyde + NADH + H+ (R00754, EC 1.1.1.1). Catalysed by alcohol dehydrogenase: MINS_02560; S-(hydroxymethyl)glutathione dehydrogenase / alcohol dehydrogenase: MINS_26960, MINS_42590; alcohol dehydrogenase, propanol-preferring: adhA (MINS_28050).
5-Phosphoribosylamine <=> 5-Phospho-alpha-D-ribose 1-diphosphate. 5-Phosphoribosylamine + Diphosphate + L-Glutamate <=> L-Glutamine + 5-Phospho-alpha-D-ribose 1-diphosphate + H2O (R01072, EC 2.4.2.14). Catalysed by amidophosphoribosyltransferase: purF (MINS_41360).
L-Leucine <=> 4-Methyl-2-oxopentanoate. L-Leucine + 2-Oxoglutarate <=> 4-Methyl-2-oxopentanoate + L-Glutamate (R01090, EC 2.6.1.42). Catalysed by branched-chain amino acid aminotransferase: ilvE.
Butanoyl-CoA <=> Crotonoyl-CoA. Butanoyl-CoA + FAD <=> FADH2 + Crotonoyl-CoA (R01175, EC 1.3.3.6, 1.3.8.7). Catalysed by acyl-CoA oxidase: MINS_32860; acyl-CoA dehydrogenase: MINS_02440, fadE2 (MINS_07520), MINS_18460, acd (MINS_31980), MINS_35150, MINS_35880, MINS_35910, MINS_39850.
beta-D-Glucose <=> beta-D-Glucose 6-phosphate. Polyphosphate + beta-D-Glucose <=> Polyphosphate + beta-D-Glucose 6-phosphate (R02187, EC 2.7.1.63). Catalysed by polyphosphate glucokinase: MINS_22630.
Apo-[acyl-carrier protein] <=> Acyl-carrier protein. CoA + Apo-[acyl-carrier protein] <=> Adenosine 3',5'-bisphosphate + Acyl-carrier protein (R01625, EC 2.7.8.7). Catalysed by holo-[acyl-carrier protein] synthase: acpS (MINS_34810); enterobactin synthetase component D / holo-[acyl-carrier protein] synthase: MINS_21660.
(S)-3-Hydroxybutanoyl-CoA <=> Acetoacetyl-CoA. (S)-3-Hydroxybutanoyl-CoA + NAD+ <=> Acetoacetyl-CoA + NADH + H+ (R01975, EC 1.1.1.35). Catalysed by 3-hydroxyacyl-CoA dehydrogenase: MINS_39920; 3-hydroxyacyl-CoA dehydrogenase / enoyl-CoA hydratase / 3-hydroxybutyryl-CoA epimerase: MINS_40870.
alpha-D-Glucose <=> alpha-D-Glucose 6-phosphate. Polyphosphate + alpha-D-Glucose <=> Polyphosphate + alpha-D-Glucose 6-phosphate (R02189, EC 2.7.1.63). Catalysed by polyphosphate glucokinase: MINS_22630.
N-Acetylornithine <=> N-Acetyl-L-glutamate 5-semialdehyde. N-Acetylornithine + 2-Oxoglutarate <=> N-Acetyl-L-glutamate 5-semialdehyde + L-Glutamate (R02283, EC 2.6.1.11). Catalysed by acetylornithine/N-succinyldiaminopimelate aminotransferase: argD (MINS_29360).
Long-chain alcohol <=> Wax ester. Long-chain acyl-CoA + Long-chain alcohol <=> CoA + Wax ester (R13459, EC 2.3.1.75). Catalysed by wax synthase / diacylglycerol O-acyltransferase: MINS_03520, MINS_06670, MINS_08320, MINS_09130, MINS_09300, MINS_15170, MINS_16200, MINS_32050, MINS_32650, MINS_34100.
(S)-3-Hydroxybutanoyl-CoA <=> Crotonoyl-CoA. (S)-3-Hydroxybutanoyl-CoA <=> Crotonoyl-CoA + H2O (R03026, EC 4.2.1.17). Catalysed by enoyl-CoA hydratase: echA17 (MINS_19340), MINS_24510, MINS_34410, MINS_38870; 3-hydroxyacyl-CoA dehydrogenase / enoyl-CoA hydratase / 3-hydroxybutyryl-CoA epimerase: MINS_40870.
(S)-2-Methylbutanoyl-CoA <=> 2-Methylbut-2-enoyl-CoA. (S)-2-Methylbutanoyl-CoA + Acceptor <=> 2-Methylbut-2-enoyl-CoA + Reduced acceptor (R03172, EC 1.3.8.5, 1.3.8.7). Catalysed by acyl-CoA dehydrogenase: MINS_02440, fadE2, MINS_18460, acd, MINS_35150, MINS_35880, MINS_35910, MINS_39850; short-chain 2-methylacyl-CoA dehydrogenase: MINS_40260.
Links (S)-2-Methylbutanoyl-CoA and CoA. (S)-2-Methylbutanoyl-CoA + Enzyme N6-(dihydrolipoyl)lysine <=> CoA + [Dihydrolipoyllysine-residue (2-methylpropanoyl)transferase] S-(2-methylbutanoyl)dihydrolipoyllysine (R03174, EC 2.3.1.168). Catalysed by 2-oxoisovalerate dehydrogenase E2 component (dihydrolipoyl transacylase): MINS_34420.
5-Phosphoribosylamine <=> 5'-Phosphoribosylglycinamide. ATP + 5-Phosphoribosylamine + Glycine <=> ADP + Orthophosphate + 5'-Phosphoribosylglycinamide (R04144, EC 6.3.4.13). Catalysed by phosphoribosylamine---glycine ligase: purD (MINS_42370).
5'-Phosphoribosylglycinamide <=> 5'-Phosphoribosyl-N-formylglycinamide. 10-Formyltetrahydrofolate + 5'-Phosphoribosylglycinamide <=> Tetrahydrofolate + 5'-Phosphoribosyl-N-formylglycinamide (R04325, EC 2.1.2.2). Catalysed by phosphoribosylglycinamide formyltransferase 1: purN (MINS_39970).
5'-Phosphoribosyl-N-formylglycinamide <=> 2-(Formamido)-N1-(5'-phosphoribosyl)acetamidine. ATP + 5'-Phosphoribosyl-N-formylglycinamide + L-Glutamine + H2O <=> ADP + Orthophosphate + 2-(Formamido)-N1-(5'-phosphoribosyl)acetamidine + L-Glutamate (R04463, EC 6.3.5.3). Catalysed by phosphoribosylformylglycinamidine synthase subunit PurS: purS (MINS_41530); phosphoribosylformylglycinamidine synthase subunit PurQ / glutaminase: purQ; phosphoribosylformylglycinamidine synthase subunit PurL: purL (MINS_41470).
2-(Formamido)-N1-(5'-phosphoribosyl)acetamidine <=> Aminoimidazole ribotide. ATP + 2-(Formamido)-N1-(5'-phosphoribosyl)acetamidine <=> ADP + Orthophosphate + Aminoimidazole ribotide (R04208, EC 6.3.3.1). Catalysed by phosphoribosylformylglycinamidine cyclo-ligase: purM (MINS_41350).
Aminoimidazole ribotide <=> 5-Carboxyamino-1-(5-phospho-D-ribosyl)imidazole. ATP + Aminoimidazole ribotide + HCO3- <=> ADP + Orthophosphate + 5-Carboxyamino-1-(5-phospho-D-ribosyl)imidazole (R07404, EC 6.3.4.18). Catalysed by 5-(carboxyamino)imidazole ribonucleotide synthase: purK (MINS_15870).
5-Carboxyamino-1-(5-phospho-D-ribosyl)imidazole <=> 1-(5-Phospho-D-ribosyl)-5-amino-4-imidazolecarboxylate (R07405, EC 5.4.99.18). Catalysed by 5-(carboxyamino)imidazole ribonucleotide mutase: purE (MINS_15880).
1-(5-Phospho-D-ribosyl)-5-amino-4-imidazolecarboxylate <=> 1-(5'-Phosphoribosyl)-5-amino-4-(N-succinocarboxamide)-imidazole. ATP + 1-(5-Phospho-D-ribosyl)-5-amino-4-imidazolecarboxylate + L-Aspartate <=> ADP + Orthophosphate + 1-(5'-Phosphoribosyl)-5-amino-4-(N-succinocarboxamide)-imidazole (R04591, EC 6.3.2.6). Catalysed by phosphoribosylaminoimidazole-succinocarboxamide synthase: purC (MINS_41670).
1-(5'-Phosphoribosyl)-5-amino-4-(N-succinocarboxamide)-imidazole <=> 1-(5'-Phosphoribosyl)-5-amino-4-imidazolecarboxamide. 1-(5'-Phosphoribosyl)-5-amino-4-(N-succinocarboxamide)-imidazole <=> Fumarate + 1-(5'-Phosphoribosyl)-5-amino-4-imidazolecarboxamide (R04559, EC 4.3.2.2). Catalysed by adenylosuccinate lyase: purB (MINS_41690).
1-(5'-Phosphoribosyl)-5-amino-4-imidazolecarboxamide <=> 1-(5'-Phosphoribosyl)-5-formamido-4-imidazolecarboxamide. 10-Formyltetrahydrofolate + 1-(5'-Phosphoribosyl)-5-amino-4-imidazolecarboxamide <=> Tetrahydrofolate + 1-(5'-Phosphoribosyl)-5-formamido-4-imidazolecarboxamide (R04560, EC 2.1.2.3). Catalysed by phosphoribosylaminoimidazolecarboxamide formyltransferase / IMP cyclohydrolase: purH.
5'-Phosphoribosylglycinamide <=> 5'-Phosphoribosyl-N-formylglycinamide. Formate + ATP + 5'-Phosphoribosylglycinamide <=> ADP + Orthophosphate + 5'-Phosphoribosyl-N-formylglycinamide (R06974, EC 6.3.1.21). Catalysed by phosphoribosylglycinamide formyltransferase 2: purT_1 (MINS_09970), purT_2 (MINS_38840).
(2S,3S)-3-Hydroxy-2-methylbutanoyl-CoA <=> 2-Methylacetoacetyl-CoA. (2S,3S)-3-Hydroxy-2-methylbutanoyl-CoA + NAD+ <=> 2-Methylacetoacetyl-CoA + NADH + H+ (R04203, EC 1.1.1.35). Catalysed by 3-hydroxyacyl-CoA dehydrogenase: MINS_39920; 3-hydroxyacyl-CoA dehydrogenase / enoyl-CoA hydratase / 3-hydroxybutyryl-CoA epimerase: MINS_40870.
(2S,3S)-3-Hydroxy-2-methylbutanoyl-CoA <=> 2-Methylbut-2-enoyl-CoA. (2S,3S)-3-Hydroxy-2-methylbutanoyl-CoA <=> 2-Methylbut-2-enoyl-CoA + H2O (R04204, EC 4.2.1.17). Catalysed by enoyl-CoA hydratase: echA17, MINS_24510, MINS_34410, MINS_38870; 3-hydroxyacyl-CoA dehydrogenase / enoyl-CoA hydratase / 3-hydroxybutyryl-CoA epimerase: MINS_40870.
2-Octaprenyl-6-methoxy-1,4-benzoquinone <=> 2-Octaprenyl-3-methyl-6-methoxy-1,4-benzoquinone. 2-Octaprenyl-6-methoxy-1,4-benzoquinone + S-Adenosyl-L-methionine <=> 2-Octaprenyl-3-methyl-6-methoxy-1,4-benzoquinone + S-Adenosyl-L-homocysteine (R04990). Catalysed by demethylmenaquinone methyltransferase / 2-methoxy-6-polyprenyl-1,4-benzoquinol methylase: menG.
Very-long-chain acyl-CoA <=> Very-long-chain alpha-carboxyacyl-CoA. ATP + Very-long-chain acyl-CoA + HCO3- <=> ADP + Orthophosphate + Very-long-chain alpha-carboxyacyl-CoA (R13256, EC 6.4.1.-). Catalysed by acetyl-CoA/propionyl-CoA/long-chain acyl-CoA carboxylase, biotin carboxylase, biotin carboxyl carrier protein: MINS_15780; long-chain acyl-CoA carboxylase carboxyl transferase subunit: MINS_04460; propionyl-CoA/long-chain acyl-CoA carboxylase carboxyl transferase subunit: MINS_15840; acyl-CoA carboxylase epsilon subunit: MINS_15830.
Bilirubin <=> Biliverdin. Bilirubin + Oxidised coenzyme F420-(gamma-Glu)n <=> Biliverdin + Reduced coenzyme F420-(gamma-Glu)n (R12481, EC 1.3.98.-). Catalysed by F420H(2)-dependent biliverdin reductase: MINS_29950.
Links Long-chain (3R)-3-hydroxyacyl-[acyl-carrier protein] and Long-chain trans-2-enoyl-[acyl-carrier protein]. Long-chain (3R)-3-hydroxyacyl-[acyl-carrier protein] <=> Long-chain trans-2-enoyl-[acyl-carrier protein] + H2O (R13260, EC 4.2.1.-). Catalysed by meromycolic acid (3R)-3-hydroxyacyl-[acyl-carrier protein] dehydratase HadA: MINS_12790; meromycolic acid (3R)-3-hydroxyacyl-[acyl-carrier protein] dehydratase HadB: MINS_12800; meromycolic acid (3R)-3-hydroxyacyl-[acyl-carrier protein] dehydratase HadAB: MINS_28960.
Links Very-long-chain (3R)-3-hydroxyacyl-[acyl-carrier protein] and Very-long-chain 3-oxoacyl-[acyl-carrier protein]. Very-long-chain (3R)-3-hydroxyacyl-[acyl-carrier protein] + NADP+ <=> Very-long-chain 3-oxoacyl-[acyl-carrier protein] + NADPH + H+ (R13263, EC 1.1.1.-). Catalysed by meromycolic acid 3-oxoacyl-[acyl-carrier protein] reductase: fabG_4.
Links Very-long-chain (3R)-3-hydroxyacyl-[acyl-carrier protein] and Very-long-chain trans-2-enoyl-[acyl-carrier protein]. Very-long-chain (3R)-3-hydroxyacyl-[acyl-carrier protein] <=> Very-long-chain trans-2-enoyl-[acyl-carrier protein] + H2O (R13264, EC 4.2.1.-). Catalysed by meromycolic acid (3R)-3-hydroxyacyl-[acyl-carrier protein] dehydratase HadA: MINS_12790; meromycolic acid (3R)-3-hydroxyacyl-[acyl-carrier protein] dehydratase HadB: MINS_12800; meromycolic acid (3R)-3-hydroxyacyl-[acyl-carrier protein] dehydratase HadAB: MINS_28960.
Links Very-long-chain acyl-[acyl-carrier protein] and Very-long-chain trans-2-enoyl-[acyl-carrier protein]. Very-long-chain acyl-[acyl-carrier protein] + NAD+ <=> Very-long-chain trans-2-enoyl-[acyl-carrier protein] + NADH + H+ (R13265, EC 1.3.1.118). Catalysed by meromycolic acid enoyl-[acyl-carrier protein] reductase: MINS_24620.
Meromycolic acid <=> Meromycoloyl-[acp Pks13]. ATP + Meromycolic acid + Acyl-carrier protein <=> AMP + Diphosphate + Meromycoloyl-[acp Pks13] (R13274, EC 6.2.1.-). Catalysed by fatty acyl-AMP ligase FadD32: MINS_04480.
Trehalose mycolic-beta-ketoester <=> Trehalose monomycolate. Trehalose monomycolate + NADP+ <=> Trehalose mycolic-beta-ketoester + NADPH + H+ (R13276). Catalysed by mycolic acid reductase: MINS_34500.
Trehalose monomycolate <=> Trehalose dimycolate + alpha,alpha-Trehalose. 2 Trehalose monomycolate <=> alpha,alpha-Trehalose + Trehalose dimycolate (R13277, EC 2.3.1.122). Catalysed by diacylglycerol O-acyltransferase / trehalose O-mycolyltransferase / mycolyltransferase Ag85: fbpB, MINS_07200, MINS_32520, MINS_39000.
Trehalose dimycolate <=> Mycolic acid. Trehalose dimycolate + H2O <=> Mycolic acid + Trehalose monomycolate (R13279). Catalysed by trehalose dimycolate hydrolase: MINS_32600; trehalose dimycolate hydrolase: MINS_16990.
UDP-glucose <=> D-Glucose 1-phosphate. UTP + D-Glucose 1-phosphate <=> Diphosphate + UDP-glucose (R00289, EC 2.7.7.9). Catalysed by UTP--glucose-1-phosphate uridylyltransferase: galU (MINS_39690).
UDP-glucose <=> Amylose. UDP-glucose + Amylose <=> UDP + Amylose (R00292, EC 2.4.1.11). Catalysed by glycogen synthase: MINS_19400.
D-Fructose <=> D-Fructose 6-phosphate. ATP + D-Fructose <=> ADP + D-Fructose 6-phosphate (R00760, EC 2.7.1.4). Catalysed by fructokinase: MINS_06470.
Sucrose <=> D-Fructose. Sucrose + H2O <=> D-Fructose + D-Glucose (R00801, EC 3.2.1.20). Catalysed by alpha-glucosidase: malZ (MINS_36820).
UDP-glucose <=> alpha,alpha'-Trehalose 6-phosphate. UDP-glucose + alpha-D-Glucose 6-phosphate <=> UDP + alpha,alpha'-Trehalose 6-phosphate (R02737, EC 2.4.1.15). Catalysed by trehalose 6-phosphate synthase: otsA (MINS_42790).
alpha,alpha'-Trehalose 6-phosphate <=> alpha,alpha-Trehalose. alpha,alpha'-Trehalose 6-phosphate + H2O <=> alpha,alpha-Trehalose + Orthophosphate (R02778, EC 3.1.3.12). Catalysed by trehalose 6-phosphate phosphatase: otsB (MINS_00760).
(S)-3-Methyl-2-oxopentanoic acid + Enzyme N6-(lipoyl)lysine <=> [Dihydrolipoyllysine-residue (2-methylpropanoyl)transferase] S-(2-methylbutanoyl)dihydrolipoyllysine + CO2 (R04225, EC 1.2.4.4). Catalysed by 2-oxoisovalerate dehydrogenase E1 component subunit alpha: MINS_34440; 2-oxoisovalerate dehydrogenase E1 component subunit beta: MINS_34430.
Enzyme N6-(dihydrolipoyl)lysine + NAD+ <=> Enzyme N6-(lipoyl)lysine + NADH + H+ (R07618, EC 1.8.1.4). Catalysed by dihydrolipoyl dehydrogenase: lpdA.
Long-chain acyl-[acyl-carrier protein] + NAD+ <=> Long-chain trans-2-enoyl-[acyl-carrier protein] + NADH + H+ (R13261, EC 1.3.1.118). Catalysed by meromycolic acid enoyl-[acyl-carrier protein] reductase: MINS_24620.

## Other genes on the map
fabH (MINS_11360): 3-oxoacyl-[acyl-carrier-protein] synthase 3 [K11608; EC 2.3.1.301]
MINS_04470: polyketide synthase PKS13 [K12437]

The pathway described above: Biosynthesis of secondary metabolites - Mycolicibacterium insubricum
KEGG pathway mij01110

## Modules complete in this genome
Valine/isoleucine biosynthesis, pyruvate => valine / 2-oxobutanoate => isoleucine (M00019)
Cysteine biosynthesis, serine => cysteine (M00021)
Shikimate pathway, phosphoenolpyruvate + erythrose-4P => chorismate (M00022)
Histidine biosynthesis, PRPP => histidine (M00026)
Glyoxylate cycle (M00012)
Threonine biosynthesis, aspartate => homoserine => threonine (M00018)
Leucine biosynthesis, 2-oxoisovalerate => 2-oxoisocaproate (M00432)
Siroheme biosynthesis, glutamyl-tRNA => siroheme (M00846)
dTDP-L-Rha biosynthesis, Glc-1P => dTDP-L-Rha (M00793)

## Related pathways
Glycolysis / Gluconeogenesis; Citrate cycle (TCA cycle); Pentose phosphate pathway; Ascorbate and aldarate metabolism; Steroid biosynthesis; Ubiquinone and other terpenoid-quinone biosynthesis; Arginine biosynthesis; Purine metabolism; Alanine, aspartate and glutamate metabolism; Glycine, serine and threonine metabolism; Monobactam biosynthesis; Cysteine and methionine metabolism; Valine, leucine and isoleucine degradation; Valine, leucine and isoleucine biosynthesis; Lysine biosynthesis; Carbapenem biosynthesis; Histidine metabolism; Tryptophan metabolism; Phenylalanine, tyrosine and tryptophan biosynthesis; Novobiocin biosynthesis; Phenazine biosynthesis; Cyanoamino acid metabolism; Starch and sucrose metabolism; Streptomycin biosynthesis; Polyketide sugar unit biosynthesis; Acarbose and validamycin biosynthesis; Glycerophospholipid metabolism; alpha-Linolenic acid metabolism; Glyoxylate and dicarboxylate metabolism; Butanoate metabolism; Riboflavin metabolism; Pantothenate and CoA biosynthesis; Porphyrin metabolism; Terpenoid backbone biosynthesis; Carotenoid biosynthesis; Biosynthesis of siderophore group nonribosomal peptides
